Fatty acid biosynthesis in Ligilactobacillus acidipiscis
Subsystem of Lactobacillus acidipiscis strain JCM 10692 (Tjmoutinho/Lactobacillus), a genome-scale metabolic model of Ligilactobacillus acidipiscis. It holds 18 reactions and 5 genes.
The model file names no subsystems; reactions are grouped by the subsystem or pathway that their identifiers have in BiGG, VMH, KEGG or MetaCyc, so a group may be only a fragment of its pathway.

1. Dodecanoyl-[acyl-carrier protein]:malonyl-CoA C-acyltransferase(decarboxylating, oxoacyl- and enoyl-reducing), EC 1.3.1.9, 2.3.1.86
   NADH + 2 H+ + (2E)-Dodecenoyl-[acp] => NAD + Dodecanoyl-ACP  (cytosol)
   Genes: 89059_._4_._peg_._2897

2. dodecanoyl-[acyl-carrier-protein]:malonyl-[acyl-carrier-protein] C-acyltransferase (decarboxylating), EC 2.3.1.179, 2.3.1.180, 2.3.1.41
   Dodecanoyl-ACP + Malonyl-acyl-carrierprotein- => CO2 + 3-oxotetradecanoyl-acp + ACP  (cytosol)
   Genes: (89059_._4_._peg_._2276 or 89059_._4_._peg_._2886) and 89059_._4_._peg_._2891

3. [Acyl-carrier-protein] acetyltransferase
   CoA + H+ + hexadecanoyl-acp <=> Palmitoyl-CoA + ACP  (cytosol)
   Genes: 89059_._4_._peg_._2888

4. Malonyl-CoA:[acyl-carrier-protein] S-malonyltransferase, EC 2.3.1.39, 2.3.1.85, 2.3.1.86
   H+ + Malonyl-CoA + ACP <=> CoA + Malonyl-acyl-carrierprotein-  (cytosol)
   Genes: 89059_._4_._peg_._2888

5. butyryl-[acyl-carrier protein]:malonyl-[acyl-carrier-protein] C-acyltransferase (decarboxylating), EC 2.3.1.179, 2.3.1.180, 2.3.1.41
   Butyryl-ACP + Malonyl-acyl-carrierprotein- => CO2 + 3-Oxohexanoyl-[acp] + ACP  (cytosol)
   Genes: (89059_._4_._peg_._2276 or 89059_._4_._peg_._2886) and 89059_._4_._peg_._2891

6. acetyl-CoA:[acyl-carrier-protein] S-acetyltransferase, EC 2.3.1.179, 2.3.1.180, 2.3.1.38
   Acetyl-CoA + ACP <=> CoA + Acetyl-ACP  (cytosol)
   Genes: (89059_._4_._peg_._2276 or 89059_._4_._peg_._2886) and 89059_._4_._peg_._2891

7. Acyl-[acyl-carrier-protein]:malonyl-[acyl-carrier-protein] C-acyltransferase (decarboxylating), EC 2.3.1.179, 2.3.1.180, 2.3.1.41
   Malonyl-acyl-carrierprotein- + Acetyl-ACP => CO2 + Acetoacetyl-ACP + ACP  (cytosol)
   Genes: (89059_._4_._peg_._2276 or 89059_._4_._peg_._2886) and 89059_._4_._peg_._2891

8. hexanoyl-[acyl-carrier protein]:malonyl-[acyl-carrier-protein] C-acyltransferase (decarboxylating), EC 2.3.1.179, 2.3.1.180, 2.3.1.41
   H+ + Hexanoyl-ACP + Malonyl-acyl-carrierprotein- => CO2 + 3-oxooctanoyl-acp + ACP  (cytosol)
   Genes: (89059_._4_._peg_._2276 or 89059_._4_._peg_._2886) and 89059_._4_._peg_._2891

9. Decanoyl-[acyl-carrier protein]:malonyl-[acyl-carrier-protein] C-acyltransferase (decarboxylating), EC 2.3.1.179, 2.3.1.180, 2.3.1.41
   Decanoyl-ACP + Malonyl-acyl-carrierprotein- => CO2 + 3-oxododecanoyl-acp + ACP  (cytosol)
   Genes: (89059_._4_._peg_._2276 or 89059_._4_._peg_._2886) and 89059_._4_._peg_._2891

10. Tetradecanoyl-[acyl-carrier protein]:malonyl-[acyl-carrier-protein] C-acyltransferase (decarboxylating), EC 2.3.1.179, 2.3.1.180, 2.3.1.41
   Myristoyl-ACP + Malonyl-acyl-carrierprotein- => CO2 + 3-oxohexadecanoyl-acp + ACP  (cytosol)
   Genes: (89059_._4_._peg_._2276 or 89059_._4_._peg_._2886) and 89059_._4_._peg_._2891

11. Octanoyl-[acyl-carrier protein]:malonyl-[acyl-carrier-protein] C-acyltransferase (decarboxylating), EC 2.3.1.179, 2.3.1.180, 2.3.1.41
   Octanoyl-ACP + Malonyl-acyl-carrierprotein- => CO2 + 3-oxodecanoyl-acp + ACP  (cytosol)
   Genes: (89059_._4_._peg_._2276 or 89059_._4_._peg_._2886) and 89059_._4_._peg_._2891

12. Decanoyl-[acyl-carrier protein]:malonyl-CoA C-acyltransferase(decarboxylating, oxoacyl- and enoyl-reducing), EC 1.3.1.9, 2.3.1.86
   NADH + 2 H+ + (2E)-Decenoyl-[acp] => NAD + Decanoyl-ACP  (cytosol)
   Genes: 89059_._4_._peg_._2897

13. Butyryl-[acyl-carrier protein]:malonyl-CoA C-acyltransferase(decarboxylating, oxoacyl- and enoyl-reducing), EC 1.3.1.9, 2.3.1.86
   NADH + 2 H+ + But-2-enoyl-[acyl-carrier protein] => NAD + Butyryl-ACP  (cytosol)
   Genes: 89059_._4_._peg_._2897

14. rxn07579, EC 1.3.1.-, 1.3.1.9
   NADH + H+ + (2E)-Octadecenoyl-[acp] <=> NAD + Stearoyl-[acyl-carrier protein]  (cytosol)
   Genes: 89059_._4_._peg_._2897

15. Octanoyl-[acyl-carrier protein]:malonyl-CoA C-acyltransferase(decarboxylating, oxoacyl- and enoyl-reducing), EC 1.3.1.9, 2.3.1.86
   NADH + H+ + (2E)-Octenoyl-[acp] => NAD + Octanoyl-ACP  (cytosol)
   Genes: 89059_._4_._peg_._2897

16. Hexadecanoyl-[acyl-carrier protein]:malonyl-CoA C-acyltransferase(decarboxylating, oxoacyl- and enoyl-reducing), EC 1.3.1.9, 2.3.1.86
   NADH + H+ + (2E)-Hexadecenoyl-[acp] => NAD + hexadecanoyl-acp  (cytosol)
   Genes: 89059_._4_._peg_._2897

17. Tetradecanoyl-[acyl-carrier protein]:malonyl-CoA C-acyltransferase(decarboxylating, oxoacyl- and enoyl-reducing), EC 1.3.1.9, 2.3.1.86
   NADH + 2 H+ + (2E)-Tetradecenoyl-[acp] => NAD + Myristoyl-ACP  (cytosol)
   Genes: 89059_._4_._peg_._2897

18. Hexanoyl-[acyl-carrier protein]:malonyl-CoA C-acyltransferase(decarboxylating, oxoacyl- and enoyl-reducing), EC 1.3.1.9, 2.3.1.86
   NADH + H+ + (2E)-Hexenoyl-[acp] => NAD + Hexanoyl-ACP  (cytosol)
   Genes: 89059_._4_._peg_._2897